One subsystem of AGORA2 Enterococcus faecalis UAA769, a genome-scale metabolic model of Enterococcus faecalis UAA769, version 2.01: 3 reactions and 5 genes.

1. Acetyl Coenzyme A Carboxylase, EC 6.4.1.2
   Acetyl-CoA + ATP + Bicarbonate => ADP + H+ + Malonyl-CoA + phosphate  (cytosol)
   Genes: SC7_RS17115
   Rhea 11311; KEGG R00742; MetaNetX MNXR95219

2. Malonyl Coenzyme A-Acp Transacylase, EC 2.3.1.85
   acyl carrier protein + Malonyl-CoA <=> CoA + Malonyl-[acyl-carrier protein]  (cytosol)
   Genes: SC7_RS18935
   MetaNetX MNXR35619

3. Acetyl Coenzyme A Acp Transacylase, EC 2.3.1.38
   acyl carrier protein + Acetyl-CoA <=> Acetyl-ACP + CoA  (cytosol)
   Genes: SC7_RS18950 and (SC7_RS18925 or SC7_RS03795)
   MetaNetX MNXR35617

Genes: SC7_RS17115, SC7_RS18950, SC7_RS18925, SC7_RS03795, SC7_RS18935

Subsystem: Fatty acid oxidation